# Nucleotide metabolism - Pontimicrobium sp. SW4
KEGG pathway pons01232
Organism: Pontimicrobium sp. SW4 (Prokaryotes > Bacteria > Bacteroidota > Pontimicrobium)
The steps and any description are KEGG's general ones. This genome's genes are matched to them by orthology.
Only part of this genome's gene assignments is listed here.
Class: Pathway map

Guanine ribonucleotide biosynthesis, IMP => GDP,GTP (module M00050, partly present):
(1) IMP => Xanthosine 5'-phosphate. IMP + NAD+ + H2O <=> Xanthosine 5'-phosphate + NADH + H+ (R01130, EC 1.1.1.205). Catalysed by IMP dehydrogenase: guaB (ABGB03_03995).
(2) Xanthosine 5'-phosphate => GMP. ATP + Xanthosine 5'-phosphate + Ammonia <=> AMP + Diphosphate + GMP (R01230, EC 6.3.5.2). Catalysed by GMP synthase (glutamine-hydrolysing): guaA (ABGB03_09815). Alternatively: ATP + Xanthosine 5'-phosphate + L-Glutamine + H2O <=> AMP + Diphosphate + GMP + L-Glutamate (R01231, EC 6.3.5.2). Catalysed by GMP synthase (glutamine-hydrolysing): guaA.
(3) GMP <=> GDP. Reaction R00332.
(4) GDP <=> GTP. Reaction R00330.

Further reactions:
dUTP => dUMP. dUTP + H2O <=> dUMP + Diphosphate (R02100, EC 3.6.1.23). Catalysed by dUTP diphosphatase: dut (ABGB03_13920).
N6-(1,2-Dicarboxyethyl)-AMP => AMP. N6-(1,2-Dicarboxyethyl)-AMP <=> Fumarate + AMP (R01083, EC 4.3.2.2). Catalysed by adenylosuccinate lyase: purB (ABGB03_05000).
UMP <=> UDP. ATP + UMP <=> ADP + UDP (R00158, EC 2.7.4.22). Catalysed by uridylate kinase: pyrH (ABGB03_13185).
Uridine => UMP. ATP + Uridine <=> ADP + UMP (R00964, EC 2.7.1.48). Catalysed by uridine kinase: udk (ABGB03_04245).
Uridine => UMP. GTP + Uridine <=> GDP + UMP (R00968, EC 2.7.1.48). Catalysed by uridine kinase: udk.
Cytidine => CMP. ATP + Cytidine <=> ADP + CMP (R00513, EC 2.7.1.48). Catalysed by uridine kinase: udk.
Cytidine => CMP. GTP + Cytidine <=> GDP + CMP (R00517, EC 2.7.1.48). Catalysed by uridine kinase: udk.
Deoxycytidine => dCMP. ATP + Deoxycytidine <=> ADP + dCMP (R01666, EC 2.7.1.74). Catalysed by deoxyadenosine/deoxycytidine kinase: ABGB03_12325.
Deoxyadenosine => dAMP. ATP + Deoxyadenosine <=> ADP + dAMP (R02089, EC 2.7.1.76). Catalysed by deoxyadenosine/deoxycytidine kinase: ABGB03_12325.
